One subsystem of Path2Models BMID000000140400, a genome-scale metabolic model of Eubacterium limosum (strain KIST612): 44 reactions and 50 genes.
The model assigns no subsystems; reactions are grouped by the KEGG pathway of their KEGG reaction, so a group may be only a fragment of its pathway. Arrows are two-way because the pipeline did not curate directions.

reaction | equation | compartment | EC | gene rule | PMID
Uroporphyrinogen-III carboxy-lyase | 4 H(+) + uroporphyrinogen III(8-) ⇌ 4 CO(2) + coproporphyrinogen III(4-) | intracellular | 4.1.1.37 | ELI_1591 or ELI_2930 or ELI_3663 or ELI_4468 or MetaCyc_GH0C_4528_MONOMER | -
coproporphyrinogen-III:S-adenosyl-L-methionine oxidoreductase(decarboxylating) | 2 CO(2) + 2 5'-deoxyadenosine + protoporphyrinogen(2-) + 2 L-methionine zwitterion ⇌ 2 S-adenosyl-L-methionine + coproporphyrinogen III(4-) | intracellular | 1.3.99.22 | ELI_3513 or ELI_3546 | -
S-adenosyl-L-methionine:cobalt-factor-II C20-methyltransferase | H(+) + S-adenosyl-L-homocysteine + cobalt-factor III ⇌ S-adenosyl-L-methionine + cobalt-sirohydrochlorin | intracellular | 2.1.1.151 | ELI_0758 | -
R05809 | S-adenosyl-L-homocysteine + cobalt-precorrin 4 ⇌ S-adenosyl-L-methionine + cobalt-precorrin 3 | intracellular | 2.1.1.131 | ELI_0778 | -
cobalt-precorrin-4 methyltransferase | H(+) + S-adenosyl-L-homocysteine + cobalt-precorrin 5 ⇌ S-adenosyl-L-methionine + cobalt-precorrin 4 | intracellular | 2.1.1.133 | ELI_0775 | -
R07774 | CO(2) + S-adenosyl-L-homocysteine + cobalt-precorrin-7 ⇌ S-adenosyl-L-methionine + cobalt-dihydro-precorrin 6 | intracellular | 2.1.1.- | ELI_0760 | -
S-adenosyl-L-methionine:precorrin-7 C15-methyltransferase (C-12-decarboxylating) | H(+) + S-adenosyl-L-homocysteine + cobalt-precorrin-8X ⇌ S-adenosyl-L-methionine + cobalt-precorrin-7 | intracellular | 2.1.1.196 | ELI_0761 | -
S-adenosyl-L-methionine:precorrin-4 C20-methyltransferase | H(+) + precorrin-3A(7-) + S-adenosyl-L-homocysteine ⇌ S-adenosyl-L-methionine + dihydrosirohydrochlorin | intracellular | 2.1.1.130 | ELI_0758 | -
S-adenosyl-L-methionine:precorrin-3B C17-methyltransferase | 2 H(+) + precorrin-4(8-) + S-adenosyl-L-homocysteine ⇌ precorrin-3B(7-) + S-adenosyl-L-methionine | intracellular | 2.1.1.131 | ELI_0778 | -
S-adenosyl-L-methionine:precorrin-4 C11 methyltransferase | H(+) + precorrin-5(8-) + S-adenosyl-L-homocysteine ⇌ precorrin-4(8-) + S-adenosyl-L-methionine | intracellular | 2.1.1.133 | ELI_0775 or MetaCyc_GH0C_774_MONOMER | -
S-adenosyl-L-methionine:cobalt-precorrin-5B (C1)-methyltransferase | 2 H(+) + S-adenosyl-L-homocysteine + cobalt-precorrin-6A ⇌ S-adenosyl-L-methionine + Cobalt-precorrin 5B | intracellular | 2.1.1.195 | ELI_0759 | -
cobalt-precorrin 5A acylhydrolase | H(+) + acetaldehyde + Cobalt-precorrin 5B ⇌ 2 H(+) + H2O + cobalt-precorrin 5 | intracellular | 3.7.1.12 | ELI_0776 | -
S-Adenosyl-L-methionine:uroporphyrin-III C-methyltransferase | H(+) + NADH(2-) + sirohydrochlorin ⇌ NAD(+) + dihydrosirohydrochlorin | intracellular | 1.3.1.76, 2.1.1.107 | ELI_0770 | -
R05812 | H(+) + cobalt-precorrin-6A + NADPH ⇌ NADP(+) + cobalt-dihydro-precorrin 6 | intracellular | 1.3.1.54 | ELI_0779 | -
L-glutamate-semialdehyde: NADP+ oxidoreductase(L-glutamyl-tRNA(Glu)-forming) | H(+) + NADPH + L-glutamyl-tRNA(Glu) ⇌ (S)-4-amino-5-oxopentanoic acid zwitterion + NADP(+) + tRNA(Glu) | intracellular | 1.2.1.70 | ELI_0769 or MetaCyc_GH0C_768_MONOMER | -
(S)-4-Amino-5-oxopentanoate 4,5-aminomutase | 5-aminolevulinate ⇌ (S)-4-amino-5-oxopentanoic acid zwitterion | intracellular | 5.4.3.8 | ELI_0773 | -
precorrin-6Y:NADP+ oxidoreductase | H(+) + H(+) + precorrin-6A + NADPH ⇌ NADP(+) + precorrin-6B | intracellular | 1.3.1.54 | ELI_0779 | -
L-glutamate:tRNA(Glu) ligase (AMP-forming) | ATP + L-glutamate + tRNA(Glu) ⇌ diphosphate(3-) + AMP + L-glutamyl-tRNA(Glu) | intracellular | 6.1.1.17, 6.1.1.24 | ELI_3521 | -
R05222 | H(+) + GTP + adenosylcobinamide phosphate(1-) ⇌ diphosphate(3-) + adenosylcobinamide-GDP | intracellular | 2.7.7.62 | ELI_0783 or MetaCyc_GH0C_782_MONOMER | -
R05223 | H(+) + GMP(3-) + adenosylcobalamin ⇌ adenosylcobinamide-GDP + alpha-ribazole | intracellular | 2.7.8.26 | ELI_1533 or MetaCyc_GH0C_1531_MONOMER | -
R04594 | alpha-ribazole + phosphate ⇌ alpha-ribazole 5'-phosphate(2-) + H2O | intracellular | 3.1.3.73 | MetaCyc_GH0C_2843_MONOMER | -
Nicotinate-nucleotide:dimethylbenzimidazole phospho-D-ribosyltransferase | H(+) + alpha-ribazole 5'-phosphate(2-) + nicotinate ⇌ 5,6-dimethylbenzimidazole + nicotinate beta-D-ribonucleotide | intracellular | 2.4.2.21 | ELI_0968 or ELI_4217 or MetaCyc_GH0C_966_MONOMER or MetaCyc_GH0C_4278_MONOMER | -
sirohydrochlorin cobalt-lyase | H(+) + cobalt-sirohydrochlorin ⇌ Co(2+) + sirohydrochlorin | intracellular | 4.99.1.3 | ELI_0774 or MetaCyc_GH0C_773_MONOMER | -
hydrogenobyrinic-acid-a,c-diamide:cobalt cobalt-ligase (ADP-forming) | H2O + ATP + Co(2+) + hydrogenobyrinate a,c-diamide ⇌ 3 H(+) + ADP + phosphate + cob(II)yrinic acid a,c diamide(4-) | intracellular | 6.6.1.2 | - | -
cobyrinate:L-glutamine amido-ligase (ADP-forming) | 2 H(+) + 2 ADP + 2 L-glutamate + 2 phosphate + cob(II)yrinic acid a,c diamide(4-) ⇌ cob(II)yrinate(6-) + 2 H2O + 2 ATP + 2 L-glutamine zwitterion | intracellular | 6.3.5.11 | ELI_0755 | -
R05814 | cob(II)yrinate(6-) ⇌ cobalt-precorrin-8X | intracellular | 5.4.1.2 | ELI_0757 | -
R05224 | 2 H2O + 2 ATP + 2 L-glutamine zwitterion + hydrogenobyrinate ⇌ 2 H(+) + 2 ADP + 2 L-glutamate + 2 phosphate + hydrogenobyrinate a,c-diamide | intracellular | 6.3.5.9 | ELI_0755 or MetaCyc_GH0C_1857_MONOMER or MetaCyc_GH0C_4653_MONOMER | -
R05225 | 4 H(+) + 4 ADP + adenosylcobyrate + 4 L-glutamate + 4 phosphate ⇌ adenosylcob(III)yrinate a,c-diamide + 4 H2O + 4 ATP + 4 L-glutamine zwitterion | intracellular | 6.3.5.10 | ELI_0780 or MetaCyc_GH0C_779_MONOMER | -
S-Adenosyl-L-methionine:uroporphyrin-III C-methyltransferase | H(+) + 2 H(+) + siroheme ⇌ Fe(2+) + sirohydrochlorin | intracellular | 4.99.1.4 | ELI_0770 or MetaCyc_GH0C_769_MONOMER | -
Coproporphyrinogen:oxygen oxidoreductase(decarboxylating) | 2 H(+) + dioxygen + coproporphyrinogen III(4-) ⇌ 2 CO(2) + 2 H2O + protoporphyrinogen(2-) | intracellular | 1.3.3.3 | ELI_3513 or ELI_3546 | -
Uroporphyrinogen I carboxy-lyase | 4 H(+) + uroporphyrinogen I ⇌ 4 CO(2) + coproporphyrinogen I | intracellular | 4.1.1.37 | ELI_1591 or ELI_2930 or ELI_3663 or ELI_4468 or MetaCyc_GH0C_4528_MONOMER | -
L-threonine-O-3-phosphate carboxy-lyase | H(+) + O-phosphonato-L-threonine(2-) ⇌ CO(2) + (R)-1-ammoniopropan-2-yl phosphate(1-) | intracellular | 4.1.1.81 | ELI_0782 or MetaCyc_GH0C_781_MONOMER | -
adenosylcobyric acid:(R)-1-aminopropan-2-yl phosphate ligase | H(+) + ADP + adenosylcobinamide phosphate(1-) + phosphate ⇌ (R)-1-ammoniopropan-2-yl phosphate(1-) + ATP + adenosylcobyrate | intracellular | 6.3.1.10 | ELI_0781 or MetaCyc_GH0C_780_MONOMER | -
adenosylcobyric acid:(R)-1-aminopropan-2-ol ligase (ADP-forming) | H(+) + adenosylcobinamide + ADP + phosphate ⇌ (2R)-2-hydroxypropylammonium + ATP + adenosylcobyrate | intracellular | 6.3.1.10 | ELI_0781 | -
adenosylcobinamide amidohydrolase | H2O + adenosylcobinamide ⇌ (2R)-2-hydroxypropylammonium + adenosylcobyrate | intracellular | 3.5.1.90 | ELI_0781 | -
protoporphyrinogen IX:menaquinone oxidoreductase | Protoporphyrin + 3 Menaquinol ⇌ protoporphyrinogen(2-) + 3 Menaquinone | intracellular | 1.3.5.3 | ELI_1758 | -
protoporphyrinogen-IX:oxygen oxidoreductase | 3 hydrogen peroxide + Protoporphyrin ⇌ protoporphyrinogen(2-) + 3 dioxygen | intracellular | 1.3.3.4 | ELI_1758 | -
5-aminolevulinate hydro-lyase (adding 5-aminolevulinate and cyclizing; porphobilinogen-forming) | H(+) + 2 H2O + porphobilinogen(1-) ⇌ 2 5-aminolevulinate | intracellular | 4.2.1.24 | ELI_0772 or MetaCyc_GH0C_771_MONOMER | -
Precorrin 8X 11,12-methylmutase | H(+) + precorrin-8X(7-) ⇌ hydrogenobyrinate | intracellular | 5.4.1.2 | ELI_0757 or MetaCyc_GH0C_756_MONOMER | -
ATP:L-threonine O-phosphotransferase | H(+) + O-phosphonato-L-threonine(2-) + ADP ⇌ L-threonine zwitterion + ATP | intracellular | 2.7.1.177 | ELI_0756 | -
ATP:cob(I)alamin Co-beta-adenosyltransferase | H(+) + ATP + cob(I)alamin ⇌ triphosphate(4-) + adenosylcobalamin | intracellular | 2.5.1.17 | MetaCyc_GH0C_1737_MONOMER or MetaCyc_GH0C_4134_MONOMER | -
ATP:cobinamide Cobeta-adenosyltransferase | H(+) + cob(I)inamide + ATP ⇌ triphosphate(4-) + adenosylcobinamide | intracellular | 2.5.1.17 | MetaCyc_GH0C_1737_MONOMER or MetaCyc_GH0C_4134_MONOMER | -
R05221 | H(+) + ADP + adenosylcobinamide phosphate(1-) ⇌ ATP + adenosylcobinamide | intracellular | 2.7.1.156 | ELI_0783 | -
R06558 | H(+) + GTP + adenosylcobinamide ⇌ H(+) + GDP(2-) + adenosylcobinamide phosphate(1-) | intracellular | 2.7.1.156 | ELI_0783 | -

Genes: ELI_3513, ELI_3546, ELI_1591, ELI_2930, ELI_3663, ELI_4468, MetaCyc_GH0C_4528_MONOMER, ELI_0772, MetaCyc_GH0C_771_MONOMER, ELI_0773, ELI_0769, MetaCyc_GH0C_768_MONOMER, ELI_0770, MetaCyc_GH0C_769_MONOMER, ELI_0774, MetaCyc_GH0C_773_MONOMER, ELI_0758, ELI_0778, ELI_0775, ELI_0779, ELI_0760, ELI_0761, MetaCyc_GH0C_774_MONOMER, ELI_0757, MetaCyc_GH0C_756_MONOMER, ELI_0755, MetaCyc_GH0C_1857_MONOMER, MetaCyc_GH0C_4653_MONOMER, ELI_0780, MetaCyc_GH0C_779_MONOMER, ELI_0783, MetaCyc_GH0C_782_MONOMER, ELI_0782, MetaCyc_GH0C_781_MONOMER, ELI_1533, MetaCyc_GH0C_1531_MONOMER, ELI_0968, ELI_4217, MetaCyc_GH0C_966_MONOMER, MetaCyc_GH0C_4278_MONOMER, ELI_0781, MetaCyc_GH0C_780_MONOMER, ELI_0776, ELI_0759, ELI_1758, ELI_0756, ELI_3521, MetaCyc_GH0C_1737_MONOMER, MetaCyc_GH0C_4134_MONOMER, MetaCyc_GH0C_2843_MONOMER

Subsystem: Porphyrin and chlorophyll metabolism